Latilactobacillus_curvatus_ELA204098_testmultiplegenomes (TheMEMOLab/SalmonMicrobialGenomeAtlas_SMGA): Exchange/demand reaction
Organism: Latilactobacillus curvatus
105 reactions and 106 genes.

- ATP + H2O -> ADP + H+ + phosphate in the cytosol. Demand for ATP, Cytosolic, no gene assigned.
- -> DNA replication in the cytosol. DNA replication, encoded by Latilactobacillus_curvatus_ELA204098__testmultiplegenomes.RAST.CDS.1240 or (Latilactobacillus_curvatus_ELA204098__testmultiplegenomes.RAST.CDS.524 and Latilactobacillus_curvatus_ELA204098__testmultiplegenomes.RAST.CDS.954 and Latilactobacillus_curvatus_ELA204098__testmultiplegenomes.RAST.CDS.701 and Latilactobacillus_curvatus_ELA204098__testmultiplegenomes.RAST.CDS.960 and Latilactobacillus_curvatus_ELA204098__testmultiplegenomes.RAST.CDS.1644 and Latilactobacillus_curvatus_ELA204098__testmultiplegenomes.RAST.CDS.1647 and Latilactobacillus_curvatus_ELA204098__testmultiplegenomes.RAST.CDS.1648 and Latilactobacillus_curvatus_ELA204098__testmultiplegenomes.RAST.CDS.57 and Latilactobacillus_curvatus_ELA204098__testmultiplegenomes.RAST.CDS.46 and Latilactobacillus_curvatus_ELA204098__testmultiplegenomes.RAST.CDS.80 and Latilactobacillus_curvatus_ELA204098__testmultiplegenomes.RAST.CDS.1063 and Latilactobacillus_curvatus_ELA204098__testmultiplegenomes.RAST.CDS.1650 and Latilactobacillus_curvatus_ELA204098__testmultiplegenomes.RAST.CDS.504 and Latilactobacillus_curvatus_ELA204098__testmultiplegenomes.RAST.CDS.1643 and Latilactobacillus_curvatus_ELA204098__testmultiplegenomes.RAST.CDS.38 and Latilactobacillus_curvatus_ELA204098__testmultiplegenomes.RAST.CDS.47) or Latilactobacillus_curvatus_ELA204098__testmultiplegenomes.RAST.CDS.1732.
- -> Protein biosynthesis in the cytosol. Protein biosynthesis, encoded by (Latilactobacillus_curvatus_ELA204098__testmultiplegenomes.RAST.CDS.1369 and Latilactobacillus_curvatus_ELA204098__testmultiplegenomes.RAST.CDS.516 and Latilactobacillus_curvatus_ELA204098__testmultiplegenomes.RAST.CDS.1642 and Latilactobacillus_curvatus_ELA204098__testmultiplegenomes.RAST.CDS.706 and Latilactobacillus_curvatus_ELA204098__testmultiplegenomes.RAST.CDS.705 and (Latilactobacillus_curvatus_ELA204098__testmultiplegenomes.RAST.CDS.431 or Latilactobacillus_curvatus_ELA204098__testmultiplegenomes.RAST.CDS.726) and Latilactobacillus_curvatus_ELA204098__testmultiplegenomes.RAST.CDS.198 and Latilactobacillus_curvatus_ELA204098__testmultiplegenomes.RAST.CDS.1065 and Latilactobacillus_curvatus_ELA204098__testmultiplegenomes.RAST.CDS.1381 and Latilactobacillus_curvatus_ELA204098__testmultiplegenomes.RAST.CDS.1373 and Latilactobacillus_curvatus_ELA204098__testmultiplegenomes.RAST.CDS.1368 and Latilactobacillus_curvatus_ELA204098__testmultiplegenomes.RAST.CDS.1064 and Latilactobacillus_curvatus_ELA204098__testmultiplegenomes.RAST.CDS.1376 and Latilactobacillus_curvatus_ELA204098__testmultiplegenomes.RAST.CDS.1524 and Latilactobacillus_curvatus_ELA204098__testmultiplegenomes.RAST.CDS.1394 and Latilactobacillus_curvatus_ELA204098__testmultiplegenomes.RAST.CDS.1400 and Latilactobacillus_curvatus_ELA204098__testmultiplegenomes.RAST.CDS.1649 and Latilactobacillus_curvatus_ELA204098__testmultiplegenomes.RAST.CDS.1375 and Latilactobacillus_curvatus_ELA204098__testmultiplegenomes.RAST.CDS.1526 and Latilactobacillus_curvatus_ELA204098__testmultiplegenomes.RAST.CDS.1651 and Latilactobacillus_curvatus_ELA204098__testmultiplegenomes.RAST.CDS.1379 and Latilactobacillus_curvatus_ELA204098__testmultiplegenomes.RAST.CDS.1337 and Latilactobacillus_curvatus_ELA204098__testmultiplegenomes.RAST.CDS.1378 and Latilactobacillus_curvatus_ELA204098__testmultiplegenomes.RAST.CDS.1632 and Latilactobacillus_curvatus_ELA204098__testmultiplegenomes.RAST.CDS.453 and Latilactobacillus_curvatus_ELA204098__testmultiplegenomes.RAST.CDS.1383 and Latilactobacillus_curvatus_ELA204098__testmultiplegenomes.RAST.CDS.930 and Latilactobacillus_curvatus_ELA204098__testmultiplegenomes.RAST.CDS.33 and Latilactobacillus_curvatus_ELA204098__testmultiplegenomes.RAST.CDS.489 and Latilactobacillus_curvatus_ELA204098__testmultiplegenomes.RAST.CDS.1416 and Latilactobacillus_curvatus_ELA204098__testmultiplegenomes.RAST.CDS.1364 and Latilactobacillus_curvatus_ELA204098__testmultiplegenomes.RAST.CDS.223 and Latilactobacillus_curvatus_ELA204098__testmultiplegenomes.RAST.CDS.229 and Latilactobacillus_curvatus_ELA204098__testmultiplegenomes.RAST.CDS.523 and (Latilactobacillus_curvatus_ELA204098__testmultiplegenomes.RAST.CDS.975 or Latilactobacillus_curvatus_ELA204098__testmultiplegenomes.RAST.CDS.765) and Latilactobacillus_curvatus_ELA204098__testmultiplegenomes.RAST.CDS.725 and Latilactobacillus_curvatus_ELA204098__testmultiplegenomes.RAST.CDS.1004 and Latilactobacillus_curvatus_ELA204098__testmultiplegenomes.RAST.CDS.1370 and Latilactobacillus_curvatus_ELA204098__testmultiplegenomes.RAST.CDS.1653 and Latilactobacillus_curvatus_ELA204098__testmultiplegenomes.RAST.CDS.540 and Latilactobacillus_curvatus_ELA204098__testmultiplegenomes.RAST.CDS.1372 and Latilactobacillus_curvatus_ELA204098__testmultiplegenomes.RAST.CDS.1829 and Latilactobacillus_curvatus_ELA204098__testmultiplegenomes.RAST.CDS.966 and Latilactobacillus_curvatus_ELA204098__testmultiplegenomes.RAST.CDS.1384 and Latilactobacillus_curvatus_ELA204098__testmultiplegenomes.RAST.CDS.1371 and Latilactobacillus_curvatus_ELA204098__testmultiplegenomes.RAST.CDS.154 and Latilactobacillus_curvatus_ELA204098__testmultiplegenomes.RAST.CDS.942 and Latilactobacillus_curvatus_ELA204098__testmultiplegenomes.RAST.CDS.1525 and Latilactobacillus_curvatus_ELA204098__testmultiplegenomes.RAST.CDS.1742 and Latilactobacillus_curvatus_ELA204098__testmultiplegenomes.RAST.CDS.1385 and Latilactobacillus_curvatus_ELA204098__testmultiplegenomes.RAST.CDS.542 and Latilactobacillus_curvatus_ELA204098__testmultiplegenomes.RAST.CDS.257 and Latilactobacillus_curvatus_ELA204098__testmultiplegenomes.RAST.CDS.1401 and Latilactobacillus_curvatus_ELA204098__testmultiplegenomes.RAST.CDS.1382 and Latilactobacillus_curvatus_ELA204098__testmultiplegenomes.RAST.CDS.970 and Latilactobacillus_curvatus_ELA204098__testmultiplegenomes.RAST.CDS.1387 and Latilactobacillus_curvatus_ELA204098__testmultiplegenomes.RAST.CDS.1139 and Latilactobacillus_curvatus_ELA204098__testmultiplegenomes.RAST.CDS.1377 and Latilactobacillus_curvatus_ELA204098__testmultiplegenomes.RAST.CDS.1391 and Latilactobacillus_curvatus_ELA204098__testmultiplegenomes.RAST.CDS.1734 and Latilactobacillus_curvatus_ELA204098__testmultiplegenomes.RAST.CDS.1735 and Latilactobacillus_curvatus_ELA204098__testmultiplegenomes.RAST.CDS.1332 and Latilactobacillus_curvatus_ELA204098__testmultiplegenomes.RAST.CDS.1392 and Latilactobacillus_curvatus_ELA204098__testmultiplegenomes.RAST.CDS.1448 and Latilactobacillus_curvatus_ELA204098__testmultiplegenomes.RAST.CDS.1363 and Latilactobacillus_curvatus_ELA204098__testmultiplegenomes.RAST.CDS.1317 and Latilactobacillus_curvatus_ELA204098__testmultiplegenomes.RAST.CDS.485 and Latilactobacillus_curvatus_ELA204098__testmultiplegenomes.RAST.CDS.1380 and Latilactobacillus_curvatus_ELA204098__testmultiplegenomes.RAST.CDS.292 and Latilactobacillus_curvatus_ELA204098__testmultiplegenomes.RAST.CDS.1374 and Latilactobacillus_curvatus_ELA204098__testmultiplegenomes.RAST.CDS.1230 and Latilactobacillus_curvatus_ELA204098__testmultiplegenomes.RAST.CDS.1386 and Latilactobacillus_curvatus_ELA204098__testmultiplegenomes.RAST.CDS.702) or Latilactobacillus_curvatus_ELA204098__testmultiplegenomes.RAST.CDS.1443 or Latilactobacillus_curvatus_ELA204098__testmultiplegenomes.RAST.CDS.971 or Latilactobacillus_curvatus_ELA204098__testmultiplegenomes.RAST.CDS.965.
- -> RNA transcription in the cytosol. RNA transcription, encoded by (Latilactobacillus_curvatus_ELA204098__testmultiplegenomes.RAST.CDS.1361 or Latilactobacillus_curvatus_ELA204098__testmultiplegenomes.RAST.CDS.1360 or Latilactobacillus_curvatus_ELA204098__testmultiplegenomes.RAST.CDS.625) and Latilactobacillus_curvatus_ELA204098__testmultiplegenomes.RAST.CDS.848 and Latilactobacillus_curvatus_ELA204098__testmultiplegenomes.RAST.CDS.1253 and Latilactobacillus_curvatus_ELA204098__testmultiplegenomes.RAST.CDS.1641 and Latilactobacillus_curvatus_ELA204098__testmultiplegenomes.RAST.CDS.1731 and Latilactobacillus_curvatus_ELA204098__testmultiplegenomes.RAST.CDS.847 and Latilactobacillus_curvatus_ELA204098__testmultiplegenomes.RAST.CDS.505 and Latilactobacillus_curvatus_ELA204098__testmultiplegenomes.RAST.CDS.1393 and (Latilactobacillus_curvatus_ELA204098__testmultiplegenomes.RAST.CDS.1361 or Latilactobacillus_curvatus_ELA204098__testmultiplegenomes.RAST.CDS.625 or Latilactobacillus_curvatus_ELA204098__testmultiplegenomes.RAST.CDS.1360).
Boundary reactions, cytosol, leaves the system: Hydroquinone; KDO(2)-lipid IV(A) with laurate.
Boundary reactions, extracellular space, both ways: 1,2-Diacyl-sn-glycerol (dioctadecanoyl, n-C18:0); 4-hydroxybenzoate; Acetate; Acetaldehyde; N-acetyl-D-glucosamine; S-Adenosyl-L-homocysteine; Allantoin; D-Arabinose; L-arabinose; Arbutin; L-arginine; Arsenobetaine; L-aspartate; Biotin; calcium(2+); Cadmium; cellobiose; Choline; Choline sulfate; chorismate; Citrate; Chloride; Carbon dioxide; Co2+; cytosine; crotonobetaine; Cu2+; L-cysteine; laurate; Ethanol; Fe3+; Folate; Formate; D-Fructose; D-Galactose; galactitol; D-Glucosamine; gamma-butyrobetaine; D-glucose; D-gluconate; L-glutamine; L-glutamate; Glycine; glycine betaine; Glycerol; Gly-Cys; proton; Water; Hg2+; L-histidine; L-isoleucine; potassium; D-lactate; Lactose; L-leucine; L-lysine; L-malate; Maltose; D-Mannose; D-Methionine; L-methionine; L-methionine-R-sulfoxide; L-Methionine Sulfoxide; magnesium; Mn2+; D-Mannitol; Sodium; Nicotinate; Ammonium; O2; Ornithine; Lead; L-phenylalanine; Protoheme; hydrogenphosphate; (R)-Pantothenate; L-proline; Putrescine; Pyridoxal; D-ribose; Riboflavin; Salicin; D-glucitol; Siroheme; sulfate; Spermidine; Succinate; Sucrose; Thiamin; L-threonine; Trehalose; L-tryptophan; tetradecanoate (n-C14:0); L-tyrosine; uracil; L-valine; Xanthine; Zinc.
Boundary reactions, cytosol, both ways: Produced biomass.

Genes: Latilactobacillus_curvatus_ELA204098__testmultiplegenomes.RAST.CDS.1240, Latilactobacillus_curvatus_ELA204098__testmultiplegenomes.RAST.CDS.524, Latilactobacillus_curvatus_ELA204098__testmultiplegenomes.RAST.CDS.954, Latilactobacillus_curvatus_ELA204098__testmultiplegenomes.RAST.CDS.701, Latilactobacillus_curvatus_ELA204098__testmultiplegenomes.RAST.CDS.960, Latilactobacillus_curvatus_ELA204098__testmultiplegenomes.RAST.CDS.1644, Latilactobacillus_curvatus_ELA204098__testmultiplegenomes.RAST.CDS.1647, Latilactobacillus_curvatus_ELA204098__testmultiplegenomes.RAST.CDS.1648, Latilactobacillus_curvatus_ELA204098__testmultiplegenomes.RAST.CDS.57, Latilactobacillus_curvatus_ELA204098__testmultiplegenomes.RAST.CDS.46, Latilactobacillus_curvatus_ELA204098__testmultiplegenomes.RAST.CDS.80, Latilactobacillus_curvatus_ELA204098__testmultiplegenomes.RAST.CDS.1063, Latilactobacillus_curvatus_ELA204098__testmultiplegenomes.RAST.CDS.1650, Latilactobacillus_curvatus_ELA204098__testmultiplegenomes.RAST.CDS.504, Latilactobacillus_curvatus_ELA204098__testmultiplegenomes.RAST.CDS.1643, Latilactobacillus_curvatus_ELA204098__testmultiplegenomes.RAST.CDS.38, Latilactobacillus_curvatus_ELA204098__testmultiplegenomes.RAST.CDS.47, Latilactobacillus_curvatus_ELA204098__testmultiplegenomes.RAST.CDS.1732, Latilactobacillus_curvatus_ELA204098__testmultiplegenomes.RAST.CDS.1369, Latilactobacillus_curvatus_ELA204098__testmultiplegenomes.RAST.CDS.516, Latilactobacillus_curvatus_ELA204098__testmultiplegenomes.RAST.CDS.1642, Latilactobacillus_curvatus_ELA204098__testmultiplegenomes.RAST.CDS.706, Latilactobacillus_curvatus_ELA204098__testmultiplegenomes.RAST.CDS.705, Latilactobacillus_curvatus_ELA204098__testmultiplegenomes.RAST.CDS.431, Latilactobacillus_curvatus_ELA204098__testmultiplegenomes.RAST.CDS.726, Latilactobacillus_curvatus_ELA204098__testmultiplegenomes.RAST.CDS.198, Latilactobacillus_curvatus_ELA204098__testmultiplegenomes.RAST.CDS.1065, Latilactobacillus_curvatus_ELA204098__testmultiplegenomes.RAST.CDS.1381, Latilactobacillus_curvatus_ELA204098__testmultiplegenomes.RAST.CDS.1373, Latilactobacillus_curvatus_ELA204098__testmultiplegenomes.RAST.CDS.1368, Latilactobacillus_curvatus_ELA204098__testmultiplegenomes.RAST.CDS.1064, Latilactobacillus_curvatus_ELA204098__testmultiplegenomes.RAST.CDS.1376, Latilactobacillus_curvatus_ELA204098__testmultiplegenomes.RAST.CDS.1524, Latilactobacillus_curvatus_ELA204098__testmultiplegenomes.RAST.CDS.1394, Latilactobacillus_curvatus_ELA204098__testmultiplegenomes.RAST.CDS.1400, Latilactobacillus_curvatus_ELA204098__testmultiplegenomes.RAST.CDS.1649, Latilactobacillus_curvatus_ELA204098__testmultiplegenomes.RAST.CDS.1375, Latilactobacillus_curvatus_ELA204098__testmultiplegenomes.RAST.CDS.1526, Latilactobacillus_curvatus_ELA204098__testmultiplegenomes.RAST.CDS.1651, Latilactobacillus_curvatus_ELA204098__testmultiplegenomes.RAST.CDS.1379, Latilactobacillus_curvatus_ELA204098__testmultiplegenomes.RAST.CDS.1337, Latilactobacillus_curvatus_ELA204098__testmultiplegenomes.RAST.CDS.1378, Latilactobacillus_curvatus_ELA204098__testmultiplegenomes.RAST.CDS.1632, Latilactobacillus_curvatus_ELA204098__testmultiplegenomes.RAST.CDS.453, Latilactobacillus_curvatus_ELA204098__testmultiplegenomes.RAST.CDS.1383, Latilactobacillus_curvatus_ELA204098__testmultiplegenomes.RAST.CDS.930, Latilactobacillus_curvatus_ELA204098__testmultiplegenomes.RAST.CDS.33, Latilactobacillus_curvatus_ELA204098__testmultiplegenomes.RAST.CDS.489, Latilactobacillus_curvatus_ELA204098__testmultiplegenomes.RAST.CDS.1416, Latilactobacillus_curvatus_ELA204098__testmultiplegenomes.RAST.CDS.1364, Latilactobacillus_curvatus_ELA204098__testmultiplegenomes.RAST.CDS.223, Latilactobacillus_curvatus_ELA204098__testmultiplegenomes.RAST.CDS.229, Latilactobacillus_curvatus_ELA204098__testmultiplegenomes.RAST.CDS.523, Latilactobacillus_curvatus_ELA204098__testmultiplegenomes.RAST.CDS.975, Latilactobacillus_curvatus_ELA204098__testmultiplegenomes.RAST.CDS.765, Latilactobacillus_curvatus_ELA204098__testmultiplegenomes.RAST.CDS.725, Latilactobacillus_curvatus_ELA204098__testmultiplegenomes.RAST.CDS.1004, Latilactobacillus_curvatus_ELA204098__testmultiplegenomes.RAST.CDS.1370, Latilactobacillus_curvatus_ELA204098__testmultiplegenomes.RAST.CDS.1653, Latilactobacillus_curvatus_ELA204098__testmultiplegenomes.RAST.CDS.540, Latilactobacillus_curvatus_ELA204098__testmultiplegenomes.RAST.CDS.1372, Latilactobacillus_curvatus_ELA204098__testmultiplegenomes.RAST.CDS.1829, Latilactobacillus_curvatus_ELA204098__testmultiplegenomes.RAST.CDS.966, Latilactobacillus_curvatus_ELA204098__testmultiplegenomes.RAST.CDS.1384, Latilactobacillus_curvatus_ELA204098__testmultiplegenomes.RAST.CDS.1371, Latilactobacillus_curvatus_ELA204098__testmultiplegenomes.RAST.CDS.154, Latilactobacillus_curvatus_ELA204098__testmultiplegenomes.RAST.CDS.942, Latilactobacillus_curvatus_ELA204098__testmultiplegenomes.RAST.CDS.1525, Latilactobacillus_curvatus_ELA204098__testmultiplegenomes.RAST.CDS.1742, Latilactobacillus_curvatus_ELA204098__testmultiplegenomes.RAST.CDS.1385, Latilactobacillus_curvatus_ELA204098__testmultiplegenomes.RAST.CDS.542, Latilactobacillus_curvatus_ELA204098__testmultiplegenomes.RAST.CDS.257, Latilactobacillus_curvatus_ELA204098__testmultiplegenomes.RAST.CDS.1401, Latilactobacillus_curvatus_ELA204098__testmultiplegenomes.RAST.CDS.1382, Latilactobacillus_curvatus_ELA204098__testmultiplegenomes.RAST.CDS.970, Latilactobacillus_curvatus_ELA204098__testmultiplegenomes.RAST.CDS.1387, Latilactobacillus_curvatus_ELA204098__testmultiplegenomes.RAST.CDS.1139, Latilactobacillus_curvatus_ELA204098__testmultiplegenomes.RAST.CDS.1377, Latilactobacillus_curvatus_ELA204098__testmultiplegenomes.RAST.CDS.1391, Latilactobacillus_curvatus_ELA204098__testmultiplegenomes.RAST.CDS.1734, Latilactobacillus_curvatus_ELA204098__testmultiplegenomes.RAST.CDS.1735, Latilactobacillus_curvatus_ELA204098__testmultiplegenomes.RAST.CDS.1332, Latilactobacillus_curvatus_ELA204098__testmultiplegenomes.RAST.CDS.1392, Latilactobacillus_curvatus_ELA204098__testmultiplegenomes.RAST.CDS.1448, Latilactobacillus_curvatus_ELA204098__testmultiplegenomes.RAST.CDS.1363, Latilactobacillus_curvatus_ELA204098__testmultiplegenomes.RAST.CDS.1317, Latilactobacillus_curvatus_ELA204098__testmultiplegenomes.RAST.CDS.485, Latilactobacillus_curvatus_ELA204098__testmultiplegenomes.RAST.CDS.1380, Latilactobacillus_curvatus_ELA204098__testmultiplegenomes.RAST.CDS.292, Latilactobacillus_curvatus_ELA204098__testmultiplegenomes.RAST.CDS.1374, Latilactobacillus_curvatus_ELA204098__testmultiplegenomes.RAST.CDS.1230, Latilactobacillus_curvatus_ELA204098__testmultiplegenomes.RAST.CDS.1386, Latilactobacillus_curvatus_ELA204098__testmultiplegenomes.RAST.CDS.702, Latilactobacillus_curvatus_ELA204098__testmultiplegenomes.RAST.CDS.1443, Latilactobacillus_curvatus_ELA204098__testmultiplegenomes.RAST.CDS.971, Latilactobacillus_curvatus_ELA204098__testmultiplegenomes.RAST.CDS.965, Latilactobacillus_curvatus_ELA204098__testmultiplegenomes.RAST.CDS.1361, Latilactobacillus_curvatus_ELA204098__testmultiplegenomes.RAST.CDS.1360, Latilactobacillus_curvatus_ELA204098__testmultiplegenomes.RAST.CDS.625, Latilactobacillus_curvatus_ELA204098__testmultiplegenomes.RAST.CDS.848, Latilactobacillus_curvatus_ELA204098__testmultiplegenomes.RAST.CDS.1253, Latilactobacillus_curvatus_ELA204098__testmultiplegenomes.RAST.CDS.1641, Latilactobacillus_curvatus_ELA204098__testmultiplegenomes.RAST.CDS.1731, Latilactobacillus_curvatus_ELA204098__testmultiplegenomes.RAST.CDS.847, Latilactobacillus_curvatus_ELA204098__testmultiplegenomes.RAST.CDS.505, Latilactobacillus_curvatus_ELA204098__testmultiplegenomes.RAST.CDS.1393